One subsystem of Ecoli_iAF1260.glc.l3 (cnapy-org/metabolic-pathway-maps), a genome-scale metabolic model of an organism or community that the file does not name: 2 reactions.
The model file names no subsystems; reactions are grouped by the subsystem or pathway that their identifiers have in BiGG, VMH, KEGG or MetaCyc, so a group may be only a fragment of its pathway.

Boundary reactions, cytosol, leaves the system: 4-Hydroxy-benzyl alcohol; 5'-deoxyribose.

Subsystem: Exchange/demand reaction